Kavšček2015 - Genome-scale metabolic model of Yarrowia lipolytica (iMK735) (27410/group-assingment-team-10): Fatty Acid Degradation
Organism: Yarrowia lipolytica CLIB122
42 reactions and 12 genes.

1. acetyl CoA C acetyltransferase octanoyl CoA peroxisomal, EC 2.3.1.16
   3 Oxodecanoyl CoA + Coenzyme A -> Acetyl CoA + Octanoyl CoA n C80CoA  (peroxisome)
   Genes: YALI0E18568g

2. fatty acid oxidation octanoyl CoA peroxisomal
   3 Coenzyme A + 3 H2O + 3 Nicotinamide adenine dinucleotide + 3 O2 + Octanoyl CoA n C80CoA -> 4 Acetyl CoA + 3 H + 3 Hydrogen peroxide + 3 Nicotinamide adenine dinucleotide reduced  (peroxisome)

3. acetyl CoA C acyltransferase decanoyl CoA peroxisomal, EC 2.3.1.16
   3 Oxododecanoyl CoA + Coenzyme A -> Acetyl CoA + Decanoyl CoA n C100CoA  (peroxisome)
   Genes: YALI0E18568g

4. acyl CoA oxidase decanoyl CoA peroxisomal, EC 1.3.3.6
   Decanoyl CoA n C100CoA + O2 -> trans Dec 2 enoyl CoA + Hydrogen peroxide  (peroxisome)
   Genes: YALI0E32835g or YALI0E06567g or YALI0D24750g or YALI0C23859g or YALI0E27654g or YALI0F10857g

5. 3 hydroxyacyl CoA dehydratase 3 hydroxydecanoyl CoA peroxisomal, EC 4.2.1.17
   S 3 Hydroxydecanoyl CoA <-> trans Dec 2 enoyl CoA + H2O  (peroxisome)
   Genes: YALI0B10406g

6. fatty acid oxidation decanoyl CoA peroxisomal YL
   4 Coenzyme A + 4 H2O + 4 Nicotinamide adenine dinucleotide + 4 O2 + Decanoyl CoA n C100CoA -> 5 Acetyl CoA + 4 H + 4 Hydrogen peroxide + 4 Nicotinamide adenine dinucleotide reduced  (peroxisome)

7. acetyl CoA C acetyltransferase dodecanoyl peroxisomal, EC 2.3.1.16
   3 Oxotetradecanoyl CoA + Coenzyme A -> Acetyl CoA + Dodecanoyl CoA n C120CoA  (peroxisome)
   Genes: YALI0E18568g

8. acyl CoA oxidase dodecanoyl CoA peroxisomal, EC 1.3.3.6
   Dodecanoyl CoA n C120CoA + O2 -> trans Dodec 2 enoyl CoA + Hydrogen peroxide  (peroxisome)
   Genes: YALI0E32835g or YALI0E06567g or YALI0D24750g or YALI0C23859g or YALI0E27654g or YALI0F10857g

9. 3 hydroxyacyl CoA dehydratase 3 hydroxydodecanoyl CoA peroxisomal, EC 4.2.1.17
   S 3 Hydroxydodecanoyl CoA <-> trans Dodec 2 enoyl CoA + H2O  (peroxisome)
   Genes: YALI0B10406g

10. fatty acid oxidation dodecanoyl CoA peroxisomal YL
   5 Coenzyme A + 5 H2O + 5 Nicotinamide adenine dinucleotide + 5 O2 + Dodecanoyl CoA n C120CoA -> 6 Acetyl CoA + 5 H + 5 Hydrogen peroxide + 5 Nicotinamide adenine dinucleotide reduced  (peroxisome)

11. acetyl CoA acyltransferase tetradecanoyl CoA peroxisomal, EC 2.3.1.16
   3 Oxohexadecanoyl CoA + Coenzyme A -> Acetyl CoA + Tetradecanoyl CoA n C140CoA  (peroxisome)
   Genes: YALI0E18568g

12. acyl CpA oxidase tetradecanoyl CoA peroxisomal, EC 1.3.3.6
   O2 + Tetradecanoyl CoA n C140CoA -> Hydrogen peroxide + trans Tetradec 2 enoyl CoA  (peroxisome)
   Genes: YALI0E32835g or YALI0E06567g or YALI0D24750g or YALI0C23859g or YALI0E27654g or YALI0F10857g

13. 3 hydroxyacyl CoA dehydratase 3 hydroxytetradecanoyl CoA peroxisomal, EC 4.2.1.17
   S 3 Hydroxytetradecanoyl CoA <-> H2O + trans Tetradec 2 enoyl CoA  (peroxisome)
   Genes: YALI0B10406g

14. acetyl CoA acyltransferase hexadecanoyl CoA peroxisomal, EC 2.3.1.16
   3 Oxooctadecanoyl CoA + Coenzyme A -> Acetyl CoA + Palmitoyl CoA n C160CoA  (peroxisome)
   Genes: YALI0E18568g

15. acyl CoA oxidase hexadecanoyl CoA peroxisomal, EC 1.3.3.6
   O2 + Palmitoyl CoA n C160CoA -> Hydrogen peroxide + trans Hexadec 2 enoyl CoA  (peroxisome)
   Genes: YALI0E32835g or YALI0E06567g or YALI0D24750g or YALI0C23859g or YALI0E27654g or YALI0F10857g

16. 3 hydroxyacyl CoA dehydratase 3 hydroxyhexadecanoyl CoA peroxisomal, EC 4.2.1.17
   S 3 Hydroxyhexadecanoyl CoA <-> H2O + trans Hexadec 2 enoyl CoA  (peroxisome)
   Genes: YALI0B10406g

17. acyl CoA oxidase hexacanoyl CoA peroxisomal, EC 1.3.3.6
   Hexacosanoyl CoA n C260CoA + O2 -> Hydrogen peroxide + trans Hexacos 2 enoyl CoA  (peroxisome)
   Genes: YALI0E32835g or YALI0E06567g or YALI0D24750g or YALI0C23859g or YALI0E27654g or YALI0F10857g

18. 3 hydroxyacyl CoA dehydratase 3 hydroxyhexacosyl CoA peroxisomal, EC 4.2.1.17
   H2O + trans Hexacos 2 enoyl CoA <-> S 3 Hydroxyhexacosyl CoA  (peroxisome)
   Genes: YALI0B10406g

19. 3 hydroxyacyl CoA dehydrogenase 3 oxohexacosyl CoA peroxisomal, EC 1.1.1.35
   S 3 Hydroxyhexacosyl CoA + Nicotinamide adenine dinucleotide <-> 3 Oxohexacosyl CoA + H + Nicotinamide adenine dinucleotide reduced  (peroxisome)
   Genes: YALI0E15378p

20. acetyl CoA acyltransferase tetracosanoyl CoA peroxisomal, EC 2.3.1.16
   3 Oxohexacosyl CoA + Coenzyme A -> Acetyl CoA + tetracosanoyl CoA n C240CoA  (peroxisome)
   Genes: YALI0E18568g

21. fatty acid oxidation tetradecansoyl CoA peroxisomal
   3 Coenzyme A + 3 H2O + 3 Nicotinamide adenine dinucleotide + 3 O2 + tetracosanoyl CoA n C240CoA -> 3 Acetyl CoA + 3 H + 3 Hydrogen peroxide + 3 Nicotinamide adenine dinucleotide reduced + Stearoyl CoA n C180CoA  (peroxisome)

22. acyl CoA oxidase octadecanoyl CoA peroxisomal, EC 1.3.3.6
   O2 + Stearoyl CoA n C180CoA -> Hydrogen peroxide + trans Octadec 2 enoyl CoA  (peroxisome)
   Genes: YALI0E32835g or YALI0E06567g or YALI0D24750g or YALI0C23859g or YALI0E27654g or YALI0F10857g

23. 3 hydroxyacyl CoA dehydratase 3 hydroxyoctadecanoyl CoA peroxisomal, EC 4.2.1.17
   S 3 Hydroxyoctadecanoyl CoA <-> H2O + trans Octadec 2 enoyl CoA  (peroxisome)
   Genes: YALI0B10406g

24. fatty acid oxidation
   6 Coenzyme A + 6 H2O + 6 Nicotinamide adenine dinucleotide + Nicotinamide adenine dinucleotide phosphate reduced + 6 O2 + Tetradecenoyl CoA n C141CoA -> 7 Acetyl CoA + 5 H + 6 Hydrogen peroxide + 6 Nicotinamide adenine dinucleotide reduced + Nicotinamide adenine dinucleotide phosphate  (peroxisome)

25. Fatty acid oxidation
   6 Coenzyme A + 6 H2O + 6 Nicotinamide adenine dinucleotide + 5 O2 + Tetradecenoyl CoA n C141CoA -> 7 Acetyl CoA + 6 H + 5 Hydrogen peroxide + 6 Nicotinamide adenine dinucleotide reduced  (peroxisome)

26. Fatty acid oxidation
   7 Coenzyme A + 7 H2O + Hexadecenoyl CoA n C161CoA + 7 Nicotinamide adenine dinucleotide + Nicotinamide adenine dinucleotide phosphate reduced + 7 O2 -> 8 Acetyl CoA + 6 H + 7 Hydrogen peroxide + 7 Nicotinamide adenine dinucleotide reduced + Nicotinamide adenine dinucleotide phosphate  (peroxisome)

27. Fatty acid oxidation
   7 Coenzyme A + 7 H2O + Hexadecenoyl CoA n C161CoA + 7 Nicotinamide adenine dinucleotide + 6 O2 -> 8 Acetyl CoA + 7 H + 6 Hydrogen peroxide + 7 Nicotinamide adenine dinucleotide reduced  (peroxisome)

28. Fatty acid oxidation
   8 Coenzyme A + 8 H2O + 8 Nicotinamide adenine dinucleotide + Nicotinamide adenine dinucleotide phosphate reduced + 8 O2 + Octadecenoyl CoA n C181CoA -> 9 Acetyl CoA + 7 H + 8 Hydrogen peroxide + 8 Nicotinamide adenine dinucleotide reduced + Nicotinamide adenine dinucleotide phosphate  (peroxisome)

29. Fatty acid oxidation
   8 Coenzyme A + 8 H2O + 8 Nicotinamide adenine dinucleotide + 7 O2 + Octadecenoyl CoA n C181CoA -> 9 Acetyl CoA + 8 H + 7 Hydrogen peroxide + 8 Nicotinamide adenine dinucleotide reduced  (peroxisome)

30. Fatty acid oxidation
   8 Coenzyme A + 8 H2O + 8 Nicotinamide adenine dinucleotide + 2 Nicotinamide adenine dinucleotide phosphate reduced + 8 O2 + Octadecynoyl CoA n C182CoA -> 9 Acetyl CoA + 6 H + 8 Hydrogen peroxide + 8 Nicotinamide adenine dinucleotide reduced + 2 Nicotinamide adenine dinucleotide phosphate  (peroxisome)

31. Fatty acid oxidation
   8 Coenzyme A + 8 H2O + 8 Nicotinamide adenine dinucleotide + Nicotinamide adenine dinucleotide phosphate reduced + 7 O2 + Octadecynoyl CoA n C182CoA -> 9 Acetyl CoA + 7 H + 7 Hydrogen peroxide + 8 Nicotinamide adenine dinucleotide reduced + Nicotinamide adenine dinucleotide phosphate  (peroxisome)

32. Fatty acid oxidation
   8 Coenzyme A + 8 H2O + 8 Nicotinamide adenine dinucleotide + 6 O2 + Octadecynoyl CoA n C182CoA -> 9 Acetyl CoA + 8 H + 6 Hydrogen peroxide + 8 Nicotinamide adenine dinucleotide reduced  (peroxisome)

33. 3 hydroxyacyl CoA dehydrogenase 3 oxodecanoyl CoA peroxisomal, EC 1.1.1.35
   3 Oxodecanoyl CoA + H + Nicotinamide adenine dinucleotide reduced <-> S 3 Hydroxydecanoyl CoA + Nicotinamide adenine dinucleotide  (peroxisome)
   Genes: YALI0E15378p

34. 3 hydroxyacyl CoA dehydrogenase 3 oxodecanoyl CoA peroxisomal, EC 1.1.1.35
   3 Oxododecanoyl CoA + H + Nicotinamide adenine dinucleotide reduced <-> S 3 Hydroxydodecanoyl CoA + Nicotinamide adenine dinucleotide  (peroxisome)
   Genes: YALI0E15378p

35. 3 Hydroxyacyl CoA dehydrogenase 3 oxotetradecanoyl CoA peroxisomal, EC 1.1.1.35
   3 Oxotetradecanoyl CoA + H + Nicotinamide adenine dinucleotide reduced <-> S 3 Hydroxytetradecanoyl CoA + Nicotinamide adenine dinucleotide  (peroxisome)
   Genes: YALI0E15378p

36. 3 hydroxyacyl CoA dehydrogenase 3 oxohexadecanoyl CoA peroxisomal, EC 1.1.1.35
   3 Oxohexadecanoyl CoA + H + Nicotinamide adenine dinucleotide reduced <-> S 3 Hydroxyhexadecanoyl CoA + Nicotinamide adenine dinucleotide  (peroxisome)
   Genes: YALI0E15378p

37. 3 hydroxyacyl CoA dehydrogenase 3 oxooctadecanoyl CoA peroxisomal, EC 1.1.1.35
   3 Oxooctadecanoyl CoA + H + Nicotinamide adenine dinucleotide reduced <-> S 3 Hydroxyoctadecanoyl CoA + Nicotinamide adenine dinucleotide  (peroxisome)
   Genes: YALI0E15378p

38. TGL, EC 3.1.1.3
   H2O + 0.01 triglyceride yeast specific -> 0.01 1 2 Diacylglycerol yeast specific + H + 0.0374 Hexadecenoyl CoA n C161CoA + 0.638 Octadecynoyl CoA n C182CoA + 0.249 Octadecenoyl CoA n C181CoA + 0.0768 Palmitoyl CoA n C160CoA + 0.0105 Stearoyl CoA n C180CoA  (cytosol)
   Genes: YALI0D17534g or YALI0F10010g

39. fatty acid oxidation hexanoyl CoA peroxisomal YL
   2 Coenzyme A + 2 H2O + 2 Nicotinamide adenine dinucleotide + 2 O2 + hexanoyl CoA C6H12O2 -> 3 Acetyl CoA + 2 H + 2 Hydrogen peroxide + 2 Nicotinamide adenine dinucleotide reduced  (peroxisome)

40. fatty acid oxidation butanoyl CoA peroxisomal YL
   Coenzyme A + H2O + Nicotinamide adenine dinucleotide + O2 + butanoyl CoA -> 2 Acetyl CoA + H + Hydrogen peroxide + Nicotinamide adenine dinucleotide reduced  (peroxisome)
   Genes: YALI0E32835g or YALI0E06567g or YALI0D24750g or YALI0C23859g or YALI0E27654g or YALI0F10857g

41. CoA transport peroxisome YL
   Coenzyme A [cytosol] <-> Coenzyme A [peroxisome]

42. extracelular lipases TAG
   triacyl -> 0.02 Decanoate n C100 + 0.06 Dodecanoate n C120 + 0.17 Hexadecenoate n C161 + 0.09 octadecadienoate n C182 + 0.24 octadecenoate n C181 + 0.27 Hexadecanoate n C160 + 0.05 octadecanoate n C180 + 0.1 tetradecanoate n C140 + 0.03 Glycerol  (external)
   Genes: YALI0A20350g